Ubiquinone and other terpenoid-quinone biosynthesis in Spiroplasma turonicum
Subsystem of KBase model GCF_001262715.1, a genome-scale metabolic model of Spiroplasma turonicum. It holds 11 reactions.
The model file names no subsystems; reactions are grouped by the subsystem or pathway that their identifiers have in BiGG, VMH, KEGG or MetaCyc, so a group may be only a fragment of its pathway.

- 4-Hydroxybenzoate + Farnesylfarnesylgeraniol -> PPi + H+ + 3-Octaprenyl-4-hydroxybenzoate in the cytosol. all-trans-octaprenyl-diphosphate:4-hydroxybenzoate 3-octaprenyltransferase (EC 2.5.1.-, 2.5.1.39), no gene assigned.
- H+ + 3-Octaprenyl-4-hydroxybenzoate -> CO2 + 2-Octaprenylphenol in the cytosol. 3-octaprenyl-4-hydroxybenzoate carboxy-lyase (EC 4.1.1.-), no gene assigned.
- PPi + AMP + H+ + 4-Coumaroyl-CoA -> ATP + CoA + 4-Coumarate in the cytosol. 4-Coumarate:CoA ligase (AMP-forming) (EC 6.2.1.12), no gene assigned.
- H2O + NADP + 4-Coumarate -> NADPH + O2 + H+ + (E)-Cinnamate in the cytosol. trans-cinnamate,NADPH:oxygen oxidoreductase (4-hydroxylating) (EC 1.14.13.11), no gene assigned.
- SHCHC -> H2O + Succinylbenzoate in the cytosol. (1R,6R)-6-hydroxy-2-succinylcyclohexa-2,4-diene-1-carboxylate hydrolyase (2-succinylbenzoate-forming) (EC 4.2.1.113), no gene assigned.
- ATP + CoA + Succinylbenzoate -> PPi + AMP + H+ + Succinylbenzoyl-CoA in the cytosol. O-Succinylbenzoate:CoA ligase (AMP-forming) (EC 6.2.1.26), no gene assigned.
- Succinylbenzoyl-CoA -> CoA + 1-4-Dihydroxy-2-naphthoate in the cytosol. O-Succinylbenzoyl-CoA 1,4-dihydroxy-2-naphthoate-lyase (EC 4.1.3.36), no gene assigned.
- S-Adenosyl-L-methionine + 2-Octaprenyl-6-hydroxyphenol -> S-Adenosyl-homocysteine + H+ + 2-Octaprenyl-6-methoxyphenol in the cytosol. S-adenosyl-L-methionine:3-(all-trans-octaprenyl)benzene-1,2-diol 2-O-methyltransferase (EC 2.1.1.222), no gene assigned.
- S-Adenosyl-L-methionine + 2-Octaprenyl-6-methoxy-1,4-benzoquinone -> S-Adenosyl-homocysteine + H+ + 2-Octaprenyl-3-methyl-6-methoxy-1,4-benzoquinone in the cytosol. rxn03397_c0 (EC 2.1.1.201), no gene assigned.
- NADPH + O2 + H+ + 2-Octaprenyl-3-methyl-6-methoxy-1,4-benzoquinone -> H2O + NADP + 2-Octaprenyl-3-methyl-5-hydroxy-6-methoxy-1,4-benzoquinone in the cytosol. 2-Octaprenyl-3-methyl-6-methoxy-1,4-benzoquinone ,NADPH2:oxygen oxidoreductase (EC 1.14.13.-), no gene assigned.
- S-Adenosyl-L-methionine + 2-Octaprenyl-3-methyl-5-hydroxy-6-methoxy-1,4-benzoquinone -> S-Adenosyl-homocysteine + H+ + Ubiquinone-8 in the cytosol. 3-demethylubiquinone-9 3-o-methyltransferase (EC 2.1.1.64), no gene assigned.